test_model (AzizBenA/iABA974_SoF1_GEM): Fatty acid synthesis
Organism: an organism or community that the file does not name
4 reactions and 4 genes.
The model file names no subsystems; reactions are grouped by the subsystem or pathway that their identifiers have in BiGG, VMH, KEGG or MetaCyc, so a group may be only a fragment of its pathway.

reaction | equation | compartment | EC | gene rule | PMID
FASC141ACP: Fatty acid biosynthesis (n-C14:1) | Dodecanoyl-ACP (n-C12:0ACP) + 2 H+ + Malonyl-[acyl-carrier protein] + Nicotinamide adenine dinucleotide phosphate - reduced → Acyl carrier protein + CO2 + H2O + Nicotinamide adenine dinucleotide phosphate + Cis-tetradec-7-enoyl-[acyl-carrier protein] (n-C14:1) | cytosol | - | AAFOLC_07995 or AAFOLC_09390 | -
KAS13: B-ketoacyl synthetase (octadecanoate) | Acetyl-CoA + 23 H+ + 8 Malonyl CoA + 16 Nicotinamide adenine dinucleotide phosphate - reduced → 8 CO2 + 9 Coenzyme A + 7 H2O + 16 Nicotinamide adenine dinucleotide phosphate + Octadecanoate (n-C18:0) | cytosol | 2.3.1.41 | (AAFOLC_04940 and AAFOLC_07995) or (AAFOLC_02415 and AAFOLC_04940 and AAFOLC_07995) | -
KAS17: B-ketoacyl synthetase (n-C18:1) | Acetyl-CoA + 22 H+ + 8 Malonyl CoA + 15 Nicotinamide adenine dinucleotide phosphate - reduced → 8 CO2 + 9 Coenzyme A + 7 H2O + 15 Nicotinamide adenine dinucleotide phosphate + Octadecenoate (n-C18:1) | cytosol | - | (AAFOLC_04940 and AAFOLC_07995) or (AAFOLC_02415 and AAFOLC_04940 and AAFOLC_07995) | -
KAS7: B-ketoacyl synthetase (n-C16:1) | Acetyl-CoA + 19 H+ + 7 Malonyl CoA + 13 Nicotinamide adenine dinucleotide phosphate - reduced → 7 CO2 + 8 Coenzyme A + 6 H2O + Hexadecenoate (n-C16:1) + 13 Nicotinamide adenine dinucleotide phosphate | cytosol | - | (AAFOLC_04940 and AAFOLC_07995) or (AAFOLC_02415 and AAFOLC_04940 and AAFOLC_07995) | -